Pathway: Ubiquinone and other terpenoid-quinone biosynthesis - Neisseria gonorrhoeae FA 1090
KEGG pathway ngo00130
Organism: Neisseria gonorrhoeae FA 1090 (Prokaryotes > Bacteria > Betaproteobacteria > Neisseria)
The steps and any description are KEGG's general ones. This genome's genes are matched to them by orthology.
Class: Metabolism > Metabolism of cofactors and vitamins

Ubiquinone (UQ), also called coenzyme Q, and plastoquinone (PQ) are electron carriers in oxidative phosphorylation and photosynthesis, respectively. The quinoid nucleus of ubiquinone is derived from the shikimate pathway; 4-hydroxybenzoate is directly formed from chorismate in bacteria, while it can be formed from either chorismate or tyrosine in yeast. The following biosynthesis of terpenoid moiety involves reactions of prenylation, decarboxylation, and three hydroxylations alternating with three methylations. The order of these reactions are somewhat different between bacteria and yeast. Phylloquinone (vitamin K1), menaquinone (vitamin K2), and tocopherol (vitamin E) are fat-soluble vitamins. Phylloquinone is a compound present in all photosynthetic plants serving as a cofactor for photosystem I-mediated electron transport. Menaquinone is an obligatory component of the electron-transfer pathway in bacteria.

Ubiquinone biosynthesis, prokaryotes, chorismate (+ polyprenyl-PP) => ubiquinol (module M00117, partly present):
1) Chorismate <=> 4-Hydroxybenzoate. 4-Hydroxybenzoate + Pyruvate <=> Chorismate (R01302, EC 4.1.3.40). Catalysed by chorismate lyase: NGO_0310.
2) 4-Hydroxybenzoate + all-trans-Polyprenyl diphosphate => 4-Hydroxy-3-polyprenylbenzoate. all-trans-Polyprenyl diphosphate + 4-Hydroxybenzoate <=> 4-Hydroxy-3-polyprenylbenzoate + Diphosphate (R05000, EC 2.5.1.39). Catalysed by 4-hydroxybenzoate polyprenyltransferase: NGO_0312.
3) 4-Hydroxy-3-polyprenylbenzoate => 2-Polyprenylphenol. 2-Polyprenylphenol + CO2 <=> 4-Hydroxy-3-polyprenylbenzoate (R04985, EC 4.1.1.98). Catalysed by 4-hydroxy-3-polyprenylbenzoate decarboxylase: NGO_1345; flavin prenyltransferase: NGO_2140.
4) 2-Polyprenylphenol => 2-Polyprenyl-6-hydroxyphenol. Reaction R08768. No gene is listed for this step.
5) 2-Polyprenyl-6-hydroxyphenol => 2-Polyprenyl-6-methoxyphenol. 2-Polyprenyl-6-hydroxyphenol + S-Adenosyl-L-methionine <=> 2-Polyprenyl-6-methoxyphenol + S-Adenosyl-L-homocysteine (R08769, EC 2.1.1.222). Catalysed by 2-polyprenyl-6-hydroxyphenyl methylase / 3-demethylubiquinone-9 3-methyltransferase: NGO_2074.
6) 2-Polyprenyl-6-methoxyphenol => 2-Methoxy-6-all-trans-polyprenyl-1,4-benzoquinol. Reaction R12658. No gene is listed for this step.
7) 2-Methoxy-6-all-trans-polyprenyl-1,4-benzoquinol => 5-Methoxy-2-methyl-3-(all-trans-polyprenyl)benzene-1,4-diol. S-Adenosyl-L-methionine + 2-Methoxy-6-all-trans-polyprenyl-1,4-benzoquinol <=> S-Adenosyl-L-homocysteine + 5-Methoxy-2-methyl-3-(all-trans-polyprenyl)benzene-1,4-diol (R09737, EC 2.1.1.201). Catalysed by demethylmenaquinone methyltransferase / 2-methoxy-6-polyprenyl-1,4-benzoquinol methylase: NGO_0321.
8) 5-Methoxy-2-methyl-3-(all-trans-polyprenyl)benzene-1,4-diol => 3-Demethylubiquinol. Reaction R12067. No gene is listed for this step.
9) 3-Demethylubiquinol => Ubiquinol. S-Adenosyl-L-methionine + 3-Demethylubiquinol <=> S-Adenosyl-L-homocysteine + Ubiquinol (R12657, EC 2.1.1.64). Catalysed by 2-polyprenyl-6-hydroxyphenyl methylase / 3-demethylubiquinone-9 3-methyltransferase: NGO_2074.

Further reactions:
Demethylmenaquinol => Menaquinol. Demethylmenaquinol + S-Adenosyl-L-methionine <=> Menaquinol + S-Adenosyl-L-homocysteine (R09736, EC 2.1.1.163). Catalysed by demethylmenaquinone methyltransferase / 2-methoxy-6-polyprenyl-1,4-benzoquinol methylase: NGO_0321.
2-Polyprenyl-6-methoxy-1,4-benzoquinone + S-Adenosyl-L-methionine <=> 2-Polyprenyl-3-methyl-6-methoxy-1,4-benzoquinone + S-Adenosyl-L-homocysteine (R08774). Catalysed by demethylmenaquinone methyltransferase / 2-methoxy-6-polyprenyl-1,4-benzoquinol methylase: NGO_0321.

Compounds on the reference map, across all species:
L-Tyrosine; 4-Hydroxybenzoate; p-Coumaroyl-CoA; Chorismate; Geranyl diphosphate; Geranylgeranyl diphosphate; Ubiquinone; trans-Cinnamate; Homogentisate; 4-Coumarate; Menaquinone; Isochorismate; 3-(4-Hydroxyphenyl)pyruvate; all-trans-Hexaprenyl diphosphate; Ubiquinone-9; Phylloquinone; alpha-Tocopherol; gamma-Tocopherol; 2-Succinylbenzoate; 4-Hydroxybenzoyl-CoA; 2-Succinylbenzoyl-CoA; Phylloquinol; 1,4-Dihydroxy-2-naphthoate; 3-(4-Hydroxyphenyl)lactate; 3-Nonaprenyl-4-hydroxybenzoate; 4-(beta-D-Glucosyloxy)benzoate; all-trans-Nonaprenyl diphosphate; all-trans-Octaprenyl diphosphate; 3-Hexaprenyl-4,5-dihydroxybenzoate; 3-Hexaprenyl-4-hydroxy-5-methoxybenzoate; Phytyl diphosphate; 2-Hexaprenyl-6-methoxyphenol; 2-Hexaprenyl-6-methoxy-1,4-benzoquinone; 2-Hexaprenyl-3-methyl-6-methoxy-1,4-benzoquinone; 2-Hexaprenyl-3-methyl-5-hydroxy-6-methoxy-1,4-benzoquinone; 2-Polyprenylphenol; 3-Octaprenyl-4-hydroxybenzoate; 2-Octaprenylphenol; 2-Octaprenyl-6-hydroxyphenol; 2-Octaprenyl-6-methoxyphenol; 2-Octaprenyl-6-methoxy-1,4-benzoquinone; 2-Octaprenyl-3-methyl-6-methoxy-1,4-benzoquinone; 2-Octaprenyl-3-methyl-5-hydroxy-6-methoxy-1,4-benzoquinone; (1R,6R)-6-Hydroxy-2-succinylcyclohexa-2,4-diene-1-carboxylate; 2-Demethylmenaquinone; Menaquinol; all-trans-Polyprenyl diphosphate; 4-Hydroxy-3-polyprenylbenzoate; Vitamin K1 epoxide; Spirodilactone; Geranylhydroquinone; 2-Phytyl-1,4-naphthoquinone; 3-Hexaprenyl-4-hydroxybenzoate; delta-Tocopherol; beta-Tocopherol; alpha-Tocotrienol; beta-Tocotrienol; gamma-Tocotrienol; delta-Tocotrienol; 1,4-Dihydroxy-2-naphthoyl-CoA; 2-Methyl-6-phytylquinol; 2,3-Dimethyl-5-phytylquinol; 2-Succinyl-5-enolpyruvyl-6-hydroxy-3-cyclohexene-1-carboxylate; Plastoquinol-9; Futalosine; Dehypoxanthine futalosine; Cyclic dehypoxanthine futalosine; 1,4-Dihydroxy-6-naphthoate; Shikonin; all-trans-Decaprenyl diphosphate; 2-Polyprenyl-6-hydroxyphenol; 2-Polyprenyl-6-methoxyphenol; 3,4-Dihydroxy-5-polyprenylbenzoate; 3-Methoxy-4-hydroxy-5-polyprenylbenzoate; 2-Polyprenyl-6-methoxy-1,4-benzoquinone; 2-Polyprenyl-3-methyl-6-methoxy-1,4-benzoquinone; 2-Polyprenyl-3-methyl-5-hydroxy-6-methoxy-1,4-benzoquinone; Ubiquinone-6; Ubiquinone-8; 2-Methyl-6-solanyl-1,4-benzoquinol; Geranyl-hydroxybenzoate; 3''-Hydroxy-geranylhydroquinone; Deoxyshikonin; Dihydroechinofuran; Dihydroshikonofuran; 2,3-Epoxymenaquinone; 6-Geranylgeranyl-2-methylbenzene-1,4-diol; 6-Geranylgeranyl-2,3-dimethylbenzene-1,4-diol; 3-[(1-Carboxyvinyl)oxy]benzoate; 6-Amino-6-deoxyfutalosine
